Bisphenol degradation in Rhodococcus erythropolis (strain PR4 / NBRC 100887)
Subsystem of Path2Models BMID000000141990, a genome-scale metabolic model of Rhodococcus erythropolis (strain PR4 / NBRC 100887). It holds 6 reactions and 3 genes.
The model assigns no subsystems; reactions are grouped by the KEGG pathway of their KEGG reaction, so a group may be only a fragment of its pathway. Arrows are two-way because the pipeline did not curate directions.

- H2O + 1,2-bis(4-hydroxyphenyl)propan-2-ol + NAD(+) <=> H(+) + NADH(2-) + bisphenol A + dioxygen in the intracellular. R06883 (EC 1.14.-.-), encoded by RER_11430 or RER_33790.
- H2O + 2,2-bis(4-hydroxyphenyl)-1-propanol + NAD(+) <=> H(+) + NADH(2-) + bisphenol A + dioxygen in the intracellular. R06884 (EC 1.14.13.-), encoded by RER_37180.
- H2O + 2,3-Bis(4-hydroxyphenyl)-1,2-propanediol + NAD(+) <=> H(+) + NADH(2-) + 2,2-bis(4-hydroxyphenyl)-1-propanol + dioxygen in the intracellular. R06888 (EC 1.14.-.-), encoded by RER_11430 or RER_33790.
- H2O + NADP(+) + 4-(1-hydroxyethyl)phenol <=> H(+) + dioxygen + NADPH + 4-ethylphenol in the intracellular. R06890 (EC 1.14.13.-), encoded by RER_37180.
- Bis(4-hydroxyphenyl)methane <=> Bis(4-hydroxyphenyl)methanol in the intracellular. R09102 (EC 1.14.-.-), encoded by RER_11430 or RER_33790.
- 4,4'-Dihydroxybenzophenone <=> 4-Hydroxyphenyl-4-hydroxybenzoate in the intracellular. R09104 (EC 1.14.-.-), encoded by RER_11430 or RER_33790.

Genes: RER_37180, RER_11430, RER_33790